Pseudomonas_E_sp_S8_bc07_testmultiplegenomes (TheMEMOLab/SalmonMicrobialGenomeAtlas_SMGA): Glycerolipid metabolism
Organism: an organism or community that the file does not name
3 reactions and 19 genes.
The model file names no subsystems; reactions are grouped by the subsystem or pathway that their identifiers have in BiGG, VMH, KEGG or MetaCyc, so a group may be only a fragment of its pathway.

1. ATP glycerol 3 phosphotransferase, EC 2.7.1.30
   ATP + Glycerol -> H+ + ADP + Glycerol 3-phosphate  (cytosol)
   Genes: Pseudomonas_E_sp._S8_bc07__testmultiplegenomes.RAST.CDS.3630 or Pseudomonas_E_sp._S8_bc07__testmultiplegenomes.RAST.CDS.5908

2. Glycerol NAD plus oxidoreductase, EC 1.1.1.-, 1.1.1.1, 1.1.1.21
   NAD+ + Glycerol <-> H+ + NADH + D-Glyceraldehyde  (cytosol)
   Genes: Pseudomonas_E_sp._S8_bc07__testmultiplegenomes.RAST.CDS.2981 or Pseudomonas_E_sp._S8_bc07__testmultiplegenomes.RAST.CDS.651 or Pseudomonas_E_sp._S8_bc07__testmultiplegenomes.RAST.CDS.1735 or Pseudomonas_E_sp._S8_bc07__testmultiplegenomes.RAST.CDS.1736 or Pseudomonas_E_sp._S8_bc07__testmultiplegenomes.RAST.CDS.5187 or Pseudomonas_E_sp._S8_bc07__testmultiplegenomes.RAST.CDS.1578 or Pseudomonas_E_sp._S8_bc07__testmultiplegenomes.RAST.CDS.6509 or Pseudomonas_E_sp._S8_bc07__testmultiplegenomes.RAST.CDS.652

3. D Glyceraldehyde NAD plus oxidoreductase, EC 1.2.1.3
   H2O + NAD+ + D-Glyceraldehyde -> 2 H+ + NADH + glyc_R  (cytosol)
   Genes: Pseudomonas_E_sp._S8_bc07__testmultiplegenomes.RAST.CDS.1710 or Pseudomonas_E_sp._S8_bc07__testmultiplegenomes.RAST.CDS.5343 or Pseudomonas_E_sp._S8_bc07__testmultiplegenomes.RAST.CDS.4935 or Pseudomonas_E_sp._S8_bc07__testmultiplegenomes.RAST.CDS.2214 or Pseudomonas_E_sp._S8_bc07__testmultiplegenomes.RAST.CDS.1711 or Pseudomonas_E_sp._S8_bc07__testmultiplegenomes.RAST.CDS.630 or Pseudomonas_E_sp._S8_bc07__testmultiplegenomes.RAST.CDS.2555 or Pseudomonas_E_sp._S8_bc07__testmultiplegenomes.RAST.CDS.4731 or Pseudomonas_E_sp._S8_bc07__testmultiplegenomes.RAST.CDS.5406

Genes: Pseudomonas_E_sp._S8_bc07__testmultiplegenomes.RAST.CDS.3630, Pseudomonas_E_sp._S8_bc07__testmultiplegenomes.RAST.CDS.5908, Pseudomonas_E_sp._S8_bc07__testmultiplegenomes.RAST.CDS.2981, Pseudomonas_E_sp._S8_bc07__testmultiplegenomes.RAST.CDS.651, Pseudomonas_E_sp._S8_bc07__testmultiplegenomes.RAST.CDS.1735, Pseudomonas_E_sp._S8_bc07__testmultiplegenomes.RAST.CDS.1736, Pseudomonas_E_sp._S8_bc07__testmultiplegenomes.RAST.CDS.5187, Pseudomonas_E_sp._S8_bc07__testmultiplegenomes.RAST.CDS.1578, Pseudomonas_E_sp._S8_bc07__testmultiplegenomes.RAST.CDS.6509, Pseudomonas_E_sp._S8_bc07__testmultiplegenomes.RAST.CDS.652, Pseudomonas_E_sp._S8_bc07__testmultiplegenomes.RAST.CDS.1710, Pseudomonas_E_sp._S8_bc07__testmultiplegenomes.RAST.CDS.5343, Pseudomonas_E_sp._S8_bc07__testmultiplegenomes.RAST.CDS.4935, Pseudomonas_E_sp._S8_bc07__testmultiplegenomes.RAST.CDS.2214, Pseudomonas_E_sp._S8_bc07__testmultiplegenomes.RAST.CDS.1711, Pseudomonas_E_sp._S8_bc07__testmultiplegenomes.RAST.CDS.630, Pseudomonas_E_sp._S8_bc07__testmultiplegenomes.RAST.CDS.2555, Pseudomonas_E_sp._S8_bc07__testmultiplegenomes.RAST.CDS.4731, Pseudomonas_E_sp._S8_bc07__testmultiplegenomes.RAST.CDS.5406